modelPOA_new (euba/BacArena): Phenylalanine metabolism
Organism: Pseudomonas aeruginosa PAO1
4 reactions and 10 genes.

- Formaldehyde + H2O + NAD+ → Formate + 2 H+ + NADH. Formaldehyde:NAD+ oxidoreductase, encoded by fdhA [PA5421].
- ATP + H2O + Cob(I)alamin → Orthophosphate + Pyrophosphate + Cobamide coenzyme. ATP:cob(I)alamin Co-beta-adenosyltransferase, encoded by cobO [PA1272].
- H2O + 4-Aminobutanal + NAD+ → 4-Aminobutanoate + 2 H+ + NADH. 4-Aminobutanal:NAD+ 1-oxidoreductase, encoded by PA5312 or PA0219 or exaC [PA1984] or PA4022 or PA4073 or PA4189 or PA4899 or PA1027.
- 1,5-Gluconolactone[e] + H2O[e] → D-Gluconic acid[e] + H+[e]. Gluconolactonase, no gene assigned.